One subsystem of Diaphorobacter-nitroreducens (paromita98/RECONSTRUCTION-OF-GENOME-SCALE-METABOLIC-MODEL), a genome-scale metabolic model of Diaphorobacter nitroreducens: 4 reactions and 1 gene.

- 2 H+ [cytosol] + Cytochrome c2+ [cytosol] + Nitrite [extracellular space] -> Cytochrome c3+ [cytosol] + H2O [extracellular space] + NO [extracellular space]. nitric-oxide:ferricytochrome-c oxidoreductase (EC 1.7.2.1, 1.9.3.2), encoded by NZ_CP016278_1_1217189_1218739.
- 2 H+ + Nitrite + Ferrocytochrome c2 -> H2O + NO + Ferricytochrome c2 in the cytosol. nitric-oxide:ferricytochrome-c2 oxidoreductase (EC 1.7.2.1, 1.9.3.2), encoded by NZ_CP016278_1_1217189_1218739.
- 2 H+ + Nitrite + Reduced azurin -> H2O + NO + Oxidized azurin in the cytosol. nitric-oxide:oxidized azurin oxidoreductase (EC 1.7.2.1, 1.9.3.2), encoded by NZ_CP016278_1_1217189_1218739.
- 2 H+ + Nitrite + Cytochrome c2+ -> H2O + Cytochrome c3+ + NO in the cytosol. Nitrite reductase (NO forming) (EC 1.7.2.1, 1.9.3.2), encoded by NZ_CP016278_1_1217189_1218739.

Subsystem: nitrite-dependent anaerobic methane oxidation